1095685.4 (emmamglass/PATHGENN): Fructose and mannose metabolism
Organism: Neisseria meningitidis M7124
6 reactions and 6 genes.
The model file names no subsystems; reactions are grouped by the subsystem or pathway that their identifiers have in BiGG, VMH, KEGG or MetaCyc, so a group may be only a fragment of its pathway.
Gene identifiers with a prefix, such as dat:HRM2_08670, appear to be sequence matches in KEGG and can belong to other species.

reaction | equation | compartment | EC | gene rule | PMID
Protein-N(pai)-phosphohistidine:sugar N(pai)-phosphotransferase | D-Mannitol + Protein N-pros-phosphohistidine ⇌ Protein histidine + 1-O-phosphonato-D-mannitol | cytosol | 2.7.1.69 | dat:HRM2_08670 | -
Protein-N(pai)-phosphohistidine:sugar N(pai)-phosphotransferase | D-Fructose + Protein N-pros-phosphohistidine ⇌ D-fructose-1-phosphate + Protein histidine | cytosol | 2.7.1.69 | pra:PALO_11160 | -
D-Fructose 1-phosphate D-glyceraldehyde-3-phosphate-lyase | D-fructose-1-phosphate ⇌ D-Glyceraldehyde + Glycerone-phosphate | cytosol | 4.1.2.13 | nmd:NMBG2136_0351 | -
Protein-N(pai)-phosphohistidine:sugar N(pai)-phosphotransferase | beta-D-Mannose + Protein N-pros-phosphohistidine ⇌ D-mannose-6-phosphate + Protein histidine | cytosol | 2.7.1.69 | nmp:NMBB_2350 | -
D-Mannose 6-phosphate 1,6-phosphomutase | D-Mannose1-phosphate ⇌ D-mannose-6-phosphate | cytosol | 5.4.2.8 | nmc:NMC0743 | -
Mannose-1-Phosphate Guanylyltransferase | D-Mannose1-phosphate + GTP → GDP-mannose + PPi | cytosol | 2.7.7.13 | nde:NIDE3388 | -

Genes: dat:HRM2_08670, nmd:NMBG2136_0351, nde:NIDE3388, nmc:NMC0743, pra:PALO_11160, nmp:NMBB_2350